Automatically generated model for Zebrafish-Muscle-wt - Zebrafish-Muscle-wt (SimonLammmm/ad-pd-retinoid): Glycine and Serine Metabolism
Organism: an organism or community that the file does not name
5 reactions.
The model file names no subsystems; reactions are grouped by the subsystem or pathway that their identifiers have in BiGG, VMH, KEGG or MetaCyc, so a group may be only a fragment of its pathway.

1. sarcosine:oxygen oxidoreductase (demethylating) [cytosol] (SARCOX), EC 1.5.3.1
   H2O + O2 + Sarcosine → Hydrogen peroxide + Glycine + Formaldehyde  (cytoplasm)

2. 5,10-Methylenetetrahydrofolate:glycine hydroxymethyltransferase [cytosol] (GHMT2r), EC 2.1.2.1
   H2O + Glycine + 5,10-Methylenetetrahydrofolate ⇌ L-Serine + 5,6,7,8-Tetrahydrofolate  (cytoplasm)

3. 3-Phospho-D-glycerate:NAD+ 2-oxidoreductase [cytosol] (PGCD), EC 1.1.1.95
   NAD+ + 3-Phospho-D-glycerate → NADH + H+ + 3-Phosphohydroxypyruvate  (cytoplasm)

4. 3-Phosphoserine:2-oxoglutarate aminotransferase [cytosol] (PSERT), EC 2.6.1.52
   L-Glutamate + 3-Phosphohydroxypyruvate → 2-Oxoglutarate + O-Phospho-L-serine  (cytoplasm)

5. O-phospho-L-serine phosphohydrolase [cytosol] (PSP_L), EC 3.1.3.3
   H2O + O-Phospho-L-serine → Phosphate + L-Serine  (cytoplasm)